Pathway: Fatty acid biosynthesis - Rhizobium sp. Pop5
KEGG pathway rhip00061
Organism: Rhizobium sp. Pop5 (Prokaryotes > Bacteria > Alphaproteobacteria > Rhizobium)
Projected from a reference pathway through KEGG orthologs, so not all of it need apply to this organism.
Only part of this genome's gene assignments is listed here.
Class: Metabolism > Lipid metabolism

Fatty acid biosynthesis, elongation (module M00083, complete in this genome):
(1) Acetyl-[acyl-carrier protein] + Malonyl-[acyl-carrier protein] => Acetoacetyl-[acp]. Acetyl-[acyl-carrier protein] + Malonyl-[acyl-carrier protein] <=> Acetoacetyl-[acp] + CO2 + Acyl-carrier protein (R04355, EC 2.3.1.179, 2.3.1.41). Catalysed by 3-oxoacyl-[acyl-carrier-protein] synthase I: fabB (NE852_22265); 3-oxoacyl-[acyl-carrier-protein] synthase II: fabF (NE852_07310).
(2) Acetoacetyl-[acp] <=> (3R)-3-Hydroxybutanoyl-[acyl-carrier protein]. Reaction R04533.
(3) (3R)-3-Hydroxybutanoyl-[acyl-carrier protein] <=> But-2-enoyl-[acyl-carrier protein]. (3R)-3-Hydroxybutanoyl-[acyl-carrier protein] <=> But-2-enoyl-[acyl-carrier protein] + H2O (R04428, EC 4.2.1.59). Catalysed by 3-hydroxyacyl-[acyl-carrier protein] dehydratase / trans-2-decenoyl-[acyl-carrier protein] isomerase: fabA (NE852_22260).
(4) But-2-enoyl-[acyl-carrier protein] <=> Butyryl-[acp]. Butyryl-[acp] + NAD+ <=> But-2-enoyl-[acyl-carrier protein] + NADH + H+ (R04429, EC 1.3.1.9). Catalysed by enoyl-[acyl-carrier protein] reductase I: fabI (NE852_05385), fabI (NE852_22270), fabI (NE852_28635). Alternatively: Butyryl-[acp] + NADP+ <=> But-2-enoyl-[acyl-carrier protein] + NADPH + H+ (R04430, EC 1.3.1.10). Catalysed by enoyl-[acyl-carrier protein] reductase I: fabI.
(5) Butyryl-[acp] + Malonyl-[acyl-carrier protein] => 3-Oxohexanoyl-[acp]. Butyryl-[acp] + Malonyl-[acyl-carrier protein] <=> 3-Oxohexanoyl-[acp] + CO2 + Acyl-carrier protein (R04952, EC 2.3.1.179, 2.3.1.41). Catalysed by 3-oxoacyl-[acyl-carrier-protein] synthase I: fabB; 3-oxoacyl-[acyl-carrier-protein] synthase II: fabF.
(6) 3-Oxohexanoyl-[acp] <=> (3R)-3-Hydroxyhexanoyl-[acyl-carrier protein]. Reaction R04953.
(7) (3R)-3-Hydroxyhexanoyl-[acyl-carrier protein] <=> trans-Hex-2-enoyl-[acp]. (3R)-3-Hydroxyhexanoyl-[acyl-carrier protein] <=> trans-Hex-2-enoyl-[acp] + H2O (R04954, EC 4.2.1.59). Catalysed by 3-hydroxyacyl-[acyl-carrier protein] dehydratase / trans-2-decenoyl-[acyl-carrier protein] isomerase: fabA.
(8) trans-Hex-2-enoyl-[acp] <=> Hexanoyl-[acp]. Hexanoyl-[acp] + NAD+ <=> trans-Hex-2-enoyl-[acp] + NADH + H+ (R04955, EC 1.3.1.9). Catalysed by enoyl-[acyl-carrier protein] reductase I: fabI. Alternatively: Hexanoyl-[acp] + NADP+ <=> trans-Hex-2-enoyl-[acp] + NADPH + H+ (R04956, EC 1.3.1.10). Catalysed by enoyl-[acyl-carrier protein] reductase I: fabI.
(9) Hexanoyl-[acp] + Malonyl-[acyl-carrier protein] => 3-Oxooctanoyl-[acp]. Hexanoyl-[acp] + Malonyl-[acyl-carrier protein] <=> 3-Oxooctanoyl-[acp] + CO2 + Acyl-carrier protein (R04957, EC 2.3.1.179, 2.3.1.41). Catalysed by 3-oxoacyl-[acyl-carrier-protein] synthase I: fabB; 3-oxoacyl-[acyl-carrier-protein] synthase II: fabF.
(10) 3-Oxooctanoyl-[acp] <=> (3R)-3-Hydroxyoctanoyl-[acyl-carrier protein]. Reaction R04536.
(11) (3R)-3-Hydroxyoctanoyl-[acyl-carrier protein] <=> trans-Oct-2-enoyl-[acp]. (3R)-3-Hydroxyoctanoyl-[acyl-carrier protein] <=> trans-Oct-2-enoyl-[acp] + H2O (R04537, EC 4.2.1.59). Catalysed by 3-hydroxyacyl-[acyl-carrier protein] dehydratase / trans-2-decenoyl-[acyl-carrier protein] isomerase: fabA.
(12) trans-Oct-2-enoyl-[acp] <=> Octanoyl-[acp]. Octanoyl-[acp] + NAD+ <=> trans-Oct-2-enoyl-[acp] + NADH + H+ (R04958, EC 1.3.1.9). Catalysed by enoyl-[acyl-carrier protein] reductase I: fabI. Alternatively: Octanoyl-[acp] + NADP+ <=> trans-Oct-2-enoyl-[acp] + NADPH + H+ (R04959, EC 1.3.1.10). Catalysed by enoyl-[acyl-carrier protein] reductase I: fabI.
(13) Octanoyl-[acp] + Malonyl-[acyl-carrier protein] => 3-Oxodecanoyl-[acp]. Octanoyl-[acp] + Malonyl-[acyl-carrier protein] <=> 3-Oxodecanoyl-[acp] + CO2 + Acyl-carrier protein (R04960, EC 2.3.1.179, 2.3.1.41). Catalysed by 3-oxoacyl-[acyl-carrier-protein] synthase I: fabB; 3-oxoacyl-[acyl-carrier-protein] synthase II: fabF.
(14) 3-Oxodecanoyl-[acp] <=> (3R)-3-Hydroxydecanoyl-[acyl-carrier protein]. Reaction R04534.
(15) (3R)-3-Hydroxydecanoyl-[acyl-carrier protein] <=> trans-Dec-2-enoyl-[acp]. (3R)-3-Hydroxydecanoyl-[acyl-carrier protein] <=> trans-Dec-2-enoyl-[acp] + H2O (R04535, EC 4.2.1.59). Catalysed by 3-hydroxyacyl-[acyl-carrier protein] dehydratase / trans-2-decenoyl-[acyl-carrier protein] isomerase: fabA.
(16) trans-Dec-2-enoyl-[acp] <=> Decanoyl-[acp]. Decanoyl-[acp] + NAD+ <=> trans-Dec-2-enoyl-[acp] + NADH + H+ (R04961, EC 1.3.1.9). Catalysed by enoyl-[acyl-carrier protein] reductase I: fabI. Alternatively: Decanoyl-[acp] + NADP+ <=> trans-Dec-2-enoyl-[acp] + NADPH + H+ (R04962, EC 1.3.1.10). Catalysed by enoyl-[acyl-carrier protein] reductase I: fabI.
(17) Decanoyl-[acp] + Malonyl-[acyl-carrier protein] => 3-Oxododecanoyl-[acp]. Decanoyl-[acp] + Malonyl-[acyl-carrier protein] <=> 3-Oxododecanoyl-[acp] + CO2 + Acyl-carrier protein (R04963, EC 2.3.1.179, 2.3.1.41). Catalysed by 3-oxoacyl-[acyl-carrier-protein] synthase I: fabB; 3-oxoacyl-[acyl-carrier-protein] synthase II: fabF.
(18) 3-Oxododecanoyl-[acp] <=> (3R)-3-Hydroxydodecanoyl-[acyl-carrier protein]. Reaction R04964.
(19) (3R)-3-Hydroxydodecanoyl-[acyl-carrier protein] <=> trans-Dodec-2-enoyl-[acp]. (3R)-3-Hydroxydodecanoyl-[acyl-carrier protein] <=> trans-Dodec-2-enoyl-[acp] + H2O (R04965, EC 4.2.1.59). Catalysed by 3-hydroxyacyl-[acyl-carrier protein] dehydratase / trans-2-decenoyl-[acyl-carrier protein] isomerase: fabA.
(20) trans-Dodec-2-enoyl-[acp] <=> Dodecanoyl-[acyl-carrier protein]. Dodecanoyl-[acyl-carrier protein] + NAD+ <=> trans-Dodec-2-enoyl-[acp] + NADH + H+ (R04724, EC 1.3.1.9). Catalysed by enoyl-[acyl-carrier protein] reductase I: fabI. Alternatively: Dodecanoyl-[acyl-carrier protein] + NADP+ <=> trans-Dodec-2-enoyl-[acp] + NADPH + H+ (R04725, EC 1.3.1.10). Catalysed by enoyl-[acyl-carrier protein] reductase I: fabI.
(21) Dodecanoyl-[acyl-carrier protein] + Malonyl-[acyl-carrier protein] => 3-Oxotetradecanoyl-[acp]. Dodecanoyl-[acyl-carrier protein] + Malonyl-[acyl-carrier protein] <=> 3-Oxotetradecanoyl-[acp] + CO2 + Acyl-carrier protein (R04726, EC 2.3.1.179, 2.3.1.41). Catalysed by 3-oxoacyl-[acyl-carrier-protein] synthase I: fabB; 3-oxoacyl-[acyl-carrier-protein] synthase II: fabF.
(22) 3-Oxotetradecanoyl-[acp] <=> (3R)-3-Hydroxytetradecanoyl-[acyl-carrier protein]. Reaction R04566.
(23) (3R)-3-Hydroxytetradecanoyl-[acyl-carrier protein] <=> trans-Tetradec-2-enoyl-[acp]. (3R)-3-Hydroxytetradecanoyl-[acyl-carrier protein] <=> trans-Tetradec-2-enoyl-[acp] + H2O (R04568, EC 4.2.1.59). Catalysed by 3-hydroxyacyl-[acyl-carrier protein] dehydratase / trans-2-decenoyl-[acyl-carrier protein] isomerase: fabA.
(24) trans-Tetradec-2-enoyl-[acp] <=> Tetradecanoyl-[acp]. Tetradecanoyl-[acp] + NAD+ <=> trans-Tetradec-2-enoyl-[acp] + NADH + H+ (R04966, EC 1.3.1.9). Catalysed by enoyl-[acyl-carrier protein] reductase I: fabI. Alternatively: Tetradecanoyl-[acp] + NADP+ <=> trans-Tetradec-2-enoyl-[acp] + NADPH + H+ (R04967, EC 1.3.1.10). Catalysed by enoyl-[acyl-carrier protein] reductase I: fabI.
(25) Tetradecanoyl-[acp] + Malonyl-[acyl-carrier protein] => 3-Oxohexadecanoyl-[acp]. Tetradecanoyl-[acp] + Malonyl-[acyl-carrier protein] <=> 3-Oxohexadecanoyl-[acp] + CO2 + Acyl-carrier protein (R04968, EC 2.3.1.179, 2.3.1.41). Catalysed by 3-oxoacyl-[acyl-carrier-protein] synthase I: fabB; 3-oxoacyl-[acyl-carrier-protein] synthase II: fabF.
(26) 3-Oxohexadecanoyl-[acp] <=> (3R)-3-Hydroxypalmitoyl-[acyl-carrier protein]. Reaction R04543.
(27) (3R)-3-Hydroxypalmitoyl-[acyl-carrier protein] <=> trans-Hexadec-2-enoyl-[acp]. (3R)-3-Hydroxypalmitoyl-[acyl-carrier protein] <=> trans-Hexadec-2-enoyl-[acp] + H2O (R04544, EC 4.2.1.59). Catalysed by 3-hydroxyacyl-[acyl-carrier protein] dehydratase / trans-2-decenoyl-[acyl-carrier protein] isomerase: fabA.
(28) trans-Hexadec-2-enoyl-[acp] <=> Hexadecanoyl-[acp]. Hexadecanoyl-[acp] + NAD+ <=> trans-Hexadec-2-enoyl-[acp] + NADH + H+ (R04969, EC 1.3.1.9). Catalysed by enoyl-[acyl-carrier protein] reductase I: fabI. Alternatively: Hexadecanoyl-[acp] + NADP+ <=> trans-Hexadec-2-enoyl-[acp] + NADPH + H+ (R04970, EC 1.3.1.10). Catalysed by enoyl-[acyl-carrier protein] reductase I: fabI.

Further reactions:
Acetyl-CoA <=> Malonyl-CoA. ATP + Acetyl-CoA + HCO3- <=> ADP + Orthophosphate + Malonyl-CoA (R00742, EC 6.4.1.2). Catalysed by acetyl-CoA carboxylase, biotin carboxylase subunit: accC (NE852_09425), accC (NE852_30865); acetyl-CoA carboxylase carboxyl transferase subunit beta: accD (NE852_21820); acetyl-CoA/propionyl-CoA/long-chain acyl-CoA carboxylase, biotin carboxylase, biotin carboxyl carrier protein: NE852_27500.
Hexadecanoic acid => Palmitoyl-CoA. ATP + Hexadecanoic acid + CoA <=> AMP + Palmitoyl-CoA + Diphosphate (R01280, EC 6.2.1.3). Catalysed by long-chain-fatty-acid---CoA ligase: NE852_02700.
Acyl-[acyl-carrier protein] + Malonyl-[acyl-carrier protein] => 3-Oxoacyl-[acyl-carrier protein]. Acyl-[acyl-carrier protein] + Malonyl-[acyl-carrier protein] <=> 3-Oxoacyl-[acyl-carrier protein] + CO2 + Acyl-carrier protein (R02768, EC 2.3.1.179, 2.3.1.41). Catalysed by 3-oxoacyl-[acyl-carrier-protein] synthase I: fabB; 3-oxoacyl-[acyl-carrier-protein] synthase II: fabF.
(3R)-3-Hydroxyacyl-[acyl-carrier protein] <=> trans-2,3-Dehydroacyl-[acyl-carrier protein]. (3R)-3-Hydroxyacyl-[acyl-carrier protein] <=> trans-2,3-Dehydroacyl-[acyl-carrier protein] + H2O (R10208, EC 4.2.1.59). Catalysed by 3-hydroxyacyl-[acyl-carrier protein] dehydratase / trans-2-decenoyl-[acyl-carrier protein] isomerase: fabA.
trans-2,3-Dehydroacyl-[acyl-carrier protein] <=> Acyl-[acyl-carrier protein]. Acyl-[acyl-carrier protein] + NAD+ <=> trans-2,3-Dehydroacyl-[acyl-carrier protein] + NADH + H+ (R01403, EC 1.3.1.9). Catalysed by enoyl-[acyl-carrier protein] reductase I: fabI.
trans-2,3-Dehydroacyl-[acyl-carrier protein] <=> Acyl-[acyl-carrier protein]. Acyl-[acyl-carrier protein] + NADP+ <=> trans-2,3-Dehydroacyl-[acyl-carrier protein] + NADPH + H+ (R01404, EC 1.3.1.10). Catalysed by enoyl-[acyl-carrier protein] reductase I: fabI.
Hexadecanoyl-[acp] + Malonyl-[acyl-carrier protein] => 3-Oxostearoyl-[acp]. Hexadecanoyl-[acp] + Malonyl-[acyl-carrier protein] <=> 3-Oxostearoyl-[acp] + Acyl-carrier protein + CO2 (R07762, EC 2.3.1.179, 2.3.1.41). Catalysed by 3-oxoacyl-[acyl-carrier-protein] synthase I: fabB; 3-oxoacyl-[acyl-carrier-protein] synthase II: fabF.
(2E)-Octadecenoyl-[acp] <=> Octadecanoyl-[acyl-carrier protein]. (2E)-Octadecenoyl-[acp] + NADH + H+ <=> Octadecanoyl-[acyl-carrier protein] + NAD+ (R07765, EC 1.3.1.9). Catalysed by enoyl-[acyl-carrier protein] reductase I: fabI.
trans-Dec-2-enoyl-[acp] <=> cis-Dec-3-enoyl-[acp] (R07639, EC 5.3.3.14). Catalysed by 3-hydroxyacyl-[acyl-carrier protein] dehydratase / trans-2-decenoyl-[acyl-carrier protein] isomerase: fabA.
Long-chain fatty acid => Long-chain acyl-CoA. ATP + Long-chain fatty acid + CoA <=> AMP + Diphosphate + Long-chain acyl-CoA (R00390, EC 6.2.1.3). Catalysed by long-chain-fatty-acid---CoA ligase: NE852_02700.

Modules complete in this genome:
beta-Oxidation, acyl-CoA synthesis (M00086)
Fatty acid biosynthesis, elongation (M00083)
